Nitrotoluene degradation in Streptococcus sp. HSISS2
Subsystem of 1316411.3 (emmamglass/PATHGENN), a genome-scale metabolic model of Streptococcus sp. HSISS2. It holds 3 reactions and 1 gene.
The model file names no subsystems; reactions are grouped by the subsystem or pathway that their identifiers have in BiGG, VMH, KEGG or MetaCyc, so a group may be only a fragment of its pathway.

- Trinitrotoluene + 2 NADPH + 2 H+ <=> 4-Hydroxylamino-2,6-dinitrotoluene + H2O + 2 NADP in the cytosol. rxn07804 (EC 1.-.-.-), encoded by mab:MAB_3310c.
- 2 NADH + 2 H+ + Trinitrotoluene <=> H2O + 2 NAD + 4-Hydroxylamino-2,6-dinitrotoluene in the cytosol. rxn07807 (EC 1.-.-.-), encoded by mab:MAB_3310c.
- 2 NADH + 2 H+ + Trinitrotoluene <=> 2-Hydroxylamino-4,6-dinitrotoluene + H2O + 2 NAD in the cytosol. rxn07832 (EC 1.-.-.-), encoded by mab:MAB_3310c.